phosphatidylcholine biosynthesis IV in an organism or community that the file does not name
Subsystem of output (mishakula-group/BioEMMA_article), a genome-scale metabolic model of an organism or community that the file does not name. It holds 3 reactions and 1 gene.

reaction | equation | compartment | EC | gene rule | PMID
rxn01478_c0: S-Adenosyl-L-methionine:ethanolamine-phosphate N-methyltransferase | S-Adenosyl-L-methionine + Phosphoethanolamine <=> H+ + S-Adenosyl-homocysteine + N-Methylethanolamine phosphate | cytosol | 2.1.1.103 | GJPNBCKF_02213 | -
rxn04682_c0: S-Adenosyl-L-methionine:phosphodimethylethanolamine N-methyltransferase | H+ + S-Adenosyl-homocysteine + Phosphocholine => S-Adenosyl-L-methionine + Phosphodimethylethanolamine | cytosol | 2.1.1.103 | GJPNBCKF_02213 | -
rxn04681_c0: S-Adenosyl-L-methionine:methylethanolamine phosphate N-methyltransferase | S-Adenosyl-L-methionine + N-Methylethanolamine phosphate => H+ + S-Adenosyl-homocysteine + Phosphodimethylethanolamine | cytosol | 2.1.1.103 | GJPNBCKF_02213 | -